Organism: Homo sapiens
Category: Metabolic

Summary:
A triglyceride (TG, triacylglycerol, TAG, or triacylglyceride) is an ester derived from glycerol and three fatty acids. Triglycerides are the main constituents of body fat in humans and other animals, as well as vegetable fat. They are also present in the blood to enable the bidirectional transference of adipose fat and blood glucose from the liver, and are a major component of human skin oils. (Wikipedia) De novo biosynthesis of triglycerides is also known as the phosphatidic acid pathway, and it is mainly associated with the liver and adipose tissue. All membrane-localized enzymes are coloured dark green in the image. First, dihydroxyacetone phosphate (or glycerone phosphate) from glycolysis is used by the cytosolic enzyme glycerol-3-phosphate dehydrogenase [NAD(+)] to synthesize sn-glycerol 3-phosphate. Second, the mitochondrial outer membrane enzyme glycerol-3-phosphate acyltransferase esterifies an acyl-group to the sn-1 position of sn-glycerol 3-phosphate to form 1-acyl-sn-glycerol 3-phosphate (lysophosphatidic acid or LPA). The next three steps are localized to the endoplasmic reticulum membrane. The enzyme 1-acyl-sn-glycerol-3-phosphate acyltransferase converts LPA into phosphatidic acid (1,2-diacyl-sn-glycerol 3-phosphate) by esterifying an acyl-group to the sn-2 position of the glycerol backbone. Next, magnesium-dependent phosphatidate phosphatase catalyzes the conversion of phosphatidic acid into diacylglycerol. Last, the enzyme diacylglycerol O-acyltransferase synthesizes triacylglycerol from diacylglycerol and a fatty acyl-CoA.

Proteins:
Glycerol-3-phosphate acyltransferase 1, mitochondrial (GPAM, Q9HCL2); Glycerol-3-phosphate dehydrogenase [NAD(+)], cytoplasmic (GPD1, P21695); 1-acyl-sn-glycerol-3-phosphate acyltransferase alpha (AGPAT1, Q99943); Diacylglycerol O-acyltransferase 1 (DGAT1, O75907); Phosphatidate phosphatase LPIN1 (LPIN1, Q14693)

Metabolites:
Coenzyme A; DG(22:0/18:3(6Z,9Z,12Z)/0:0); Dihydroxyacetone phosphate; Docosanoyl-CoA; Glycerol 3-phosphate; Hydrogen Ion; LPA(22:0/0:0); NAD; NADH; PA(22:0/18:3(6Z,9Z,12Z)); Phosphate; TG(22:0/18:3(6Z,9Z,12Z)/18:1(11Z)); Water; cis-Vaccenoyl-CoA; gamma-Linolenoyl-CoA

Reactions:
1. NADH + Dihydroxyacetone phosphate + Hydrogen Ion => NAD + Glycerol 3-phosphate; catalysed by Glycerol-3-phosphate dehydrogenase [NAD(+)], cytoplasmic (GPD1)
2. Docosanoyl-CoA + Glycerol 3-phosphate => Coenzyme A + LPA(22:0/0:0); catalysed by Glycerol-3-phosphate acyltransferase 1, mitochondrial (GPAM)
3. gamma-Linolenoyl-CoA + LPA(22:0/0:0) => Coenzyme A + PA(22:0/18:3(6Z,9Z,12Z)); catalysed by 1-acyl-sn-glycerol-3-phosphate acyltransferase alpha (AGPAT1)
4. PA(22:0/18:3(6Z,9Z,12Z)) + Water => DG(22:0/18:3(6Z,9Z,12Z)/0:0) + Phosphate; catalysed by Phosphatidate phosphatase LPIN1 (LPIN1)
5. DG(22:0/18:3(6Z,9Z,12Z)/0:0) + cis-Vaccenoyl-CoA => Coenzyme A + TG(22:0/18:3(6Z,9Z,12Z)/18:1(11Z)); catalysed by Diacylglycerol O-acyltransferase 1 (DGAT1)

Linked pathways:
Glycolysis via Dihydroxyacetone phosphate

References:
PMID 18238778, PMID 21873652, PMID 16214399, PMID 8944226, PMID 24549054, PMID 7772607, PMID 14702039, PMID 17974005

Pathway: De Novo Triacylglycerol Biosynthesis TG(22:0/18:3(6Z,9Z,12Z)/18:1(11Z)) (SMP0019834, PW020709)